One subsystem of AGORA2 Moraxella catarrhalis 7169, a genome-scale metabolic model of Moraxella catarrhalis 7169, version 2.01: 131 reactions and 15 genes.
Reactions are grouped by the subsystem they have in other AGORA2 strains.

- 2-methylpropionyl-ACP,isobutyryl-ACP + H+ + Malonyl-[acyl-carrier protein] => 4-methyl-3-oxo-pentanoyl-ACP + acyl carrier protein + CO2 in the cytoplasm. 2-methylpropionyl-ACPmalonyl-[acyl-carrier-protein] C-acyltransferase (decarboxylating) (EC 2.3.1.41), encoded by E9G_RS08340 and E9G_RS05485.
- 4-methyl-3-oxo-pentanoyl-ACP + H+ + NADPH <=> 4-methyl-3-hydroxy-pentanoyl-ACP + NADP+ in the cytoplasm. 4-methyl-3-oxo-pentanoyl-ACPNADP+ oxidoreductase (EC 1.1.1.100), encoded by E9G_RS00640 or E9G_RS03540.
- 3-methylbutanoyl-ACP,isovaleryl-ACP + H+ + Malonyl-[acyl-carrier protein] => 5-methyl-3-oxo-hexanoyl-ACP + acyl carrier protein + CO2 in the cytoplasm. 3-methylbutanoyl-ACPmalonyl-[acyl-carrier-protein] C-acyltransferase (decarboxylating) (EC 2.3.1.41), encoded by E9G_RS05485 and E9G_RS08340.
- 5-methyl-3-oxo-hexanoyl-ACP + H+ + NADPH <=> 5-methyl-3-hydroxy-hexanoyl-ACP + NADP+ in the cytoplasm. 5-methyl-3-oxo-hexanoyl-ACPNADP+ oxidoreductase (EC 1.1.1.100), encoded by E9G_RS03540 or E9G_RS00640.
- 5-methyl-3-hydroxy-hexanoyl-ACP => 5-methyl-trans-hex-2-enoyl-ACP + H2O in the cytoplasm. 5-methyl-3-hydroxy-hexanoyl-ACP hydro-lyase (EC 4.2.1.59), no gene assigned.
- 5-methyl-trans-hex-2-enoyl-ACP + H+ + NADH => 5-methyl-hexanoyl-ACP + NAD+ in the cytoplasm. 5-methyl-trans-hex-2-enoyl-ACPNAD+ oxidoreductase (A-specific) (EC 1.3.1.9), encoded by E9G_RS06370.
- 5-methyl-hexanoyl-ACP + H+ + Malonyl-[acyl-carrier protein] => 7-methyl-3-oxo-octanoyl-ACP + acyl carrier protein + CO2 in the cytoplasm. 5-methyl-hexanoyl-ACPmalonyl-[acyl-carrier-protein] C-acyltransferase (decarboxylating) (EC 2.3.1.41), encoded by E9G_RS08340 and E9G_RS05485.
- 7-methyl-3-oxo-octanoyl-ACP + H+ + NADPH <=> 7-methyl-3-hydroxy-octanoyl-ACP + NADP+ in the cytoplasm. 7-methyl-3-oxo-octanoyl-ACPNADP+ oxidoreductase (EC 1.1.1.100), encoded by E9G_RS00640 or E9G_RS03540.
- 7-methyl-3-hydroxy-octanoyl-ACP => 7-methyl-trans-oct-2-enoyl-ACP + H2O in the cytoplasm. 7-methyl-3-hydroxy-octanoyl-ACP hydro-lyase (EC 4.2.1.59), no gene assigned.
- 7-methyl-trans-oct-2-enoyl-ACP + H+ + NADH => 7-methyl-octanoyl-ACP + NAD+ in the cytoplasm. 7-methyl-trans-oct-2-enoyl-ACPNAD+ oxidoreductase (A-specific) (EC 1.3.1.9), encoded by E9G_RS06370.
- 7-methyl-octanoyl-ACP + H+ + Malonyl-[acyl-carrier protein] => 9-methyl-3-oxo-decanoyl-ACP + acyl carrier protein + CO2 in the cytoplasm. 7-methyl-octanoyl-ACPmalonyl-[acyl-carrier-protein] C-acyltransferase (decarboxylating) (EC 2.3.1.41), encoded by E9G_RS08340 and E9G_RS05485.
- 9-methyl-3-oxo-decanoyl-ACP + H+ + NADPH <=> 9-methyl-3-hydroxy-decanoyl-ACP + NADP+ in the cytoplasm. 9-methyl-3-oxo-decanoyl-ACPNADP+ oxidoreductase (EC 1.1.1.100), encoded by E9G_RS00640 or E9G_RS03540.
- 9-methyl-3-hydroxy-decanoyl-ACP => 9-methyl-trans-dec-2-enoyl-ACP + H2O in the cytoplasm. 9-methyl-3-hydroxy-decanoyl-ACP hydro-lyase (EC 4.2.1.59), no gene assigned.
- 9-methyl-trans-dec-2-enoyl-ACP + H+ + NADH => 9-methyl-decanoyl-ACP + NAD+ in the cytoplasm. 9-methyl-trans-dec-2-enoyl-ACPNAD+ oxidoreductase (A-specific) (EC 1.3.1.9), encoded by E9G_RS06370.
- 9-methyl-decanoyl-ACP + H+ + Malonyl-[acyl-carrier protein] => 11-methyl-3-oxo-dodecanoyl-ACP + acyl carrier protein + CO2 in the cytoplasm. 9-methyl-decanoyl-ACPmalonyl-[acyl-carrier-protein] C-acyltransferase (decarboxylating) (EC 2.3.1.41), encoded by E9G_RS05485 and E9G_RS08340.
- 11-methyl-3-oxo-dodecanoyl-ACP + H+ + NADPH <=> 11-methyl-3-hydroxy-dodecanoyl-ACP + NADP+ in the cytoplasm. 11-methyl-3-oxo-dodecanoyl-ACPNADP+ oxidoreductase (EC 1.1.1.100), encoded by E9G_RS00640 or E9G_RS03540.
- 11-methyl-3-hydroxy-dodecanoyl-ACP => 11-methyl-trans-dodec-2-enoyl-ACP + H2O in the cytoplasm. 11-methyl-3-hydroxy-dodecanoyl-ACP hydro-lyase (EC 4.2.1.59), no gene assigned.
- 11-methyl-trans-dodec-2-enoyl-ACP + H+ + NADH => 11-methyl-dodecanoyl-ACP + NAD+ in the cytoplasm. 11-methyl-trans-dodec-2-enoyl-ACPNAD+ oxidoreductase (A-specific) (EC 1.3.1.9), encoded by E9G_RS06370.
- 11-methyl-dodecanoyl-ACP + H+ + Malonyl-[acyl-carrier protein] => 13-methyl-3-oxo-tetra-decanoyl-ACP + acyl carrier protein + CO2 in the cytoplasm. 11-methyl-dodecanoyl-ACPmalonyl-[acyl-carrier-protein] C-acyltransferase (decarboxylating) (EC 2.3.1.41), encoded by E9G_RS08340 and E9G_RS05485.
- 13-methyl-3-oxo-tetra-decanoyl-ACP + H+ + NADPH <=> 13-methyl-3-hydroxy-tetra-decanoyl-ACP + NADP+ in the cytoplasm. 13-methyl-3-oxo-tetra-decanoyl-ACPNADP+ oxidoreductase (EC 1.1.1.100), encoded by E9G_RS03540 or E9G_RS00640.
- 13-methyl-3-hydroxy-tetra-decanoyl-ACP => 13-methyl-trans-tetra-dec-2-enoyl-ACP + H2O in the cytoplasm. 13-methyl-3-hydroxy-tetra-decanoyl-ACP hydro-lyase (EC 4.2.1.59), no gene assigned.
- 13-methyl-trans-tetra-dec-2-enoyl-ACP + H+ + NADH => 13-methyl-tetra-decanoyl-ACP + NAD+ in the cytoplasm. 13-methyl-trans-tetra-dec-2-enoyl-ACPNAD+ oxidoreductase (A-specific) (EC 1.3.1.9), encoded by E9G_RS06370.
- 13-methyl-tetra-decanoyl-ACP + H+ + Malonyl-[acyl-carrier protein] => 15-methyl-3-oxo-hexa-decanoyl-ACP + acyl carrier protein + CO2 in the cytoplasm. 13-methyl-tetra-decanoyl-ACPmalonyl-[acyl-carrier-protein] C-acyltransferase (decarboxylating) (EC 2.3.1.41), encoded by E9G_RS08340 and E9G_RS05485.
- 15-methyl-3-oxo-hexa-decanoyl-ACP + H+ + NADPH <=> 15-methyl-3-hydroxy-hexa-decanoyl-ACP + NADP+ in the cytoplasm. 15-methyl-3-oxo-hexa-decanoyl-ACPNADP+ oxidoreductase (EC 1.1.1.100), encoded by E9G_RS03540 or E9G_RS00640.
- 15-methyl-3-hydroxy-hexa-decanoyl-ACP => 15-methyl-trans-hexa-dec-2-enoyl-ACP + H2O in the cytoplasm. 15-methyl-3-hydroxy-hexa-decanoyl-ACP hydro-lyase (EC 4.2.1.59), no gene assigned.
- 15-methyl-trans-hexa-dec-2-enoyl-ACP + H+ + NADH => 15-methyl-hexa-decanoyl-ACP + NAD+ in the cytoplasm. 15-methyl-trans-hexa-dec-2-enoyl-ACPNAD+ oxidoreductase (A-specific) (EC 1.3.1.9), encoded by E9G_RS06370.
- 2-methylbutanoyl-ACP,2-methylbutyryl-ACP + H+ + Malonyl-[acyl-carrier protein] => 4-methyl-3-oxo-hexanoyl-ACP + acyl carrier protein + CO2 in the cytoplasm. 4-methyl-3-oxo-hexanoyl-ACPmalonyl-[acyl-carrier-protein] C-acyltransferase (decarboxylating) (EC 2.3.1.41), encoded by E9G_RS05485 and E9G_RS08340.
- 4-methyl-3-oxo-hexanoyl-ACP + H+ + NADPH <=> 4-methyl-3-hydroxy-hexanoyl-ACP + NADP+ in the cytoplasm. 4-methyl-3-oxo-hexanoyl-ACPNADP+ oxidoreductase (EC 1.1.1.100), encoded by E9G_RS03540 or E9G_RS00640.
- 4-methyl-3-hydroxy-hexanoyl-ACP => 4-methyl-trans-hex-2-enoyl-ACP + H2O in the cytoplasm. 4-methyl-3-hydroxy-hexanoyl-ACP hydro-lyase (EC 4.2.1.59), no gene assigned.
- 4-methyl-trans-hex-2-enoyl-ACP + H+ + NADH => 4-methyl-hexanoyl-ACP + NAD+ in the cytoplasm. 4-methyl-trans-hex-2-enoyl-ACPNAD+ oxidoreductase (A-specific) (EC 1.3.1.9), encoded by E9G_RS06370.
- 4-methyl-hexanoyl-ACP + H+ + Malonyl-[acyl-carrier protein] => 6-methyl-3-oxo-octanoyl-ACP + acyl carrier protein + CO2 in the cytoplasm. 4-methyl-hexanoyl-ACPmalonyl-[acyl-carrier-protein] C-acyltransferase (decarboxylating) (EC 2.3.1.41), encoded by E9G_RS05485 and E9G_RS08340.
- 6-methyl-3-oxo-octanoyl-ACP + H+ + NADPH <=> 6-methyl-3-hydroxy-octanoyl-ACP + NADP+ in the cytoplasm. 6-methyl-3-oxo-octanoyl-ACPNADP+ oxidoreductase (EC 1.1.1.100), encoded by E9G_RS00640 or E9G_RS03540.
- 6-methyl-3-hydroxy-octanoyl-ACP => 6-methyl-trans-oct-2-enoyl-ACP + H2O in the cytoplasm. 6-methyl-3-hydroxy-octanoyl-ACP hydro-lyase (EC 4.2.1.59), no gene assigned.
- 6-methyl-trans-oct-2-enoyl-ACP + H+ + NADH => 6-methyl-octanoyl-ACP + NAD+ in the cytoplasm. 6-methyl-trans-oct-2-enoyl-ACPNAD+ oxidoreductase (A-specific) (EC 1.3.1.9), encoded by E9G_RS06370.
- 6-methyl-octanoyl-ACP + H+ + Malonyl-[acyl-carrier protein] => 8-methyl-3-oxo-decanoyl-ACP + acyl carrier protein + CO2 in the cytoplasm. 6-methyl-octanoyl-ACPmalonyl-[acyl-carrier-protein] C-acyltransferase (decarboxylating) (EC 2.3.1.41), encoded by E9G_RS08340 and E9G_RS05485.
- 8-methyl-3-oxo-decanoyl-ACP + H+ + NADPH <=> 8-methyl-3-hydroxy-decanoyl-ACP + NADP+ in the cytoplasm. 8-methyl-3-oxo-decanoyl-ACPNADP+ oxidoreductase (EC 1.1.1.100), encoded by E9G_RS00640 or E9G_RS03540.
- 8-methyl-3-hydroxy-decanoyl-ACP => 8-methyl-trans-dec-2-enoyl-ACP + H2O in the cytoplasm. 8-methyl-3-hydroxy-decanoyl-ACP hydro-lyase (EC 4.2.1.59), no gene assigned.
- 8-methyl-trans-dec-2-enoyl-ACP + H+ + NADH => 8-methyl-decanoyl-ACP + NAD+ in the cytoplasm. 8-methyl-trans-dec-2-enoyl-ACPNAD+ oxidoreductase (A-specific) (EC 1.3.1.9), encoded by E9G_RS06370.
- 8-methyl-decanoyl-ACP + H+ + Malonyl-[acyl-carrier protein] => 10-methyl-3-oxo-dodecanoyl-ACP + acyl carrier protein + CO2 in the cytoplasm. 8-methyl-decanoyl-ACPmalonyl-[acyl-carrier-protein] C-acyltransferase (decarboxylating) (EC 2.3.1.41), encoded by E9G_RS05485 and E9G_RS08340.
- 10-methyl-3-oxo-dodecanoyl-ACP + H+ + NADPH <=> 10-methyl-3-hydroxy-dodecanoyl-ACP + NADP+ in the cytoplasm. 10-methyl-3-oxo-dodecanoyl-ACPNADP+ oxidoreductase (EC 1.1.1.100), encoded by E9G_RS00640 or E9G_RS03540.
- 10-methyl-3-hydroxy-dodecanoyl-ACP => 10-methyl-trans-dodec-2-enoyl-ACP + H2O in the cytoplasm. 10-methyl-3-hydroxy-dodecanoyl-ACP hydro-lyase (EC 4.2.1.59), no gene assigned.
- 10-methyl-trans-dodec-2-enoyl-ACP + H+ + NADH => 10-methyl-dodecanoyl-ACP + NAD+ in the cytoplasm. 10-methyl-trans-dodec-2-enoyl-ACPNAD+ oxidoreductase (A-specific) (EC 1.3.1.9), encoded by E9G_RS06370.
- 10-methyl-dodecanoyl-ACP + H+ + Malonyl-[acyl-carrier protein] => 12-methyl-3-oxo-tetra-decanoyl-ACP + acyl carrier protein + CO2 in the cytoplasm. 10-methyl-dodecanoyl-ACPmalonyl-[acyl-carrier-protein] C-acyltransferase (decarboxylating) (EC 2.3.1.41), encoded by E9G_RS08340 and E9G_RS05485.
- 12-methyl-3-oxo-tetra-decanoyl-ACP + H+ + NADPH <=> 12-methyl-3-hydroxy-tetra-decanoyl-ACP + NADP+ in the cytoplasm. 12-methyl-3-oxo-tetra-decanoyl-ACPNADP+ oxidoreductase (EC 1.1.1.100), encoded by E9G_RS03540 or E9G_RS00640.
- 12-methyl-3-hydroxy-tetra-decanoyl-ACP => 12-methyl-trans-tetra-dec-2-enoyl-ACP + H2O in the cytoplasm. 12-methyl-3-hydroxy-tetra-decanoyl-ACP hydro-lyase (EC 4.2.1.59), no gene assigned.
- 12-methyl-trans-tetra-dec-2-enoyl-ACP + H+ + NADH => 12-methyl-tetra-decanoyl-ACP + NAD+ in the cytoplasm. 12-methyl-trans-tetra-dec-2-enoyl-ACPNAD+ oxidoreductase (A-specific) (EC 1.3.1.9), encoded by E9G_RS06370.
- 12-methyl-tetra-decanoyl-ACP + H+ + Malonyl-[acyl-carrier protein] => 14-methyl-3-oxo-hexa-decanoyl-ACP + acyl carrier protein + CO2 in the cytoplasm. 12-methyl-tetra-decanoyl-ACPmalonyl-[acyl-carrier-protein] C-acyltransferase (decarboxylating) (EC 2.3.1.41), encoded by E9G_RS08340 and E9G_RS05485.
- 14-methyl-3-oxo-hexa-decanoyl-ACP + H+ + NADPH <=> 14-methyl-3-hydroxy-hexa-decanoyl-ACP + NADP+ in the cytoplasm. 14-methyl-3-oxo-hexa-decanoyl-ACPNADP+ oxidoreductase (EC 1.1.1.100), encoded by E9G_RS03540 or E9G_RS00640.
- 14-methyl-3-hydroxy-hexa-decanoyl-ACP => 14-methyl-trans-hexa-dec-2-enoyl-ACP + H2O in the cytoplasm. 14-methyl-3-hydroxy-hexa-decanoyl-ACP hydro-lyase (EC 4.2.1.59), no gene assigned.
- 14-methyl-trans-hexa-dec-2-enoyl-ACP + H+ + NADH => 14-methyl-hexa-decanoyl-ACP + NAD+ in the cytoplasm. 14-methyl-trans-hexa-dec-2-enoyl-ACPNAD+ oxidoreductase (A-specific) (EC 1.3.1.9), encoded by E9G_RS06370.
- 10-methyl-trans-undec-2-enoyl-ACP + H+ + NADH => 10-methyl-undecanoyl-ACP + NAD+ in the cytoplasm. 10-methyl-trans-undec-2-enoyl-ACPNAD+ oxidoreductase (A-specific) (EC 1.3.1.9), encoded by E9G_RS06370.
- 10-methyl-undecanoyl-ACP + H+ + Malonyl-[acyl-carrier protein] => 12-methyl-3-oxo-tridecanoyl-ACP + acyl carrier protein + CO2 in the cytoplasm. 10-methyl-undecanoyl-ACPmalonyl-[acyl-carrier-protein] C-acyltransferase (decarboxylating) (EC 2.3.1.41), encoded by E9G_RS05485 and E9G_RS08340.
- 12-methyl-3-oxo-tridecanoyl-ACP + H+ + NADPH <=> 12-methyl-3-hydroxy-tridecanoyl-ACP + NADP+ in the cytoplasm. 12-methyl-3-oxo-tridecanoyl-ACPNADP+ oxidoreductase (EC 1.1.1.100), encoded by E9G_RS00640 or E9G_RS03540.
- 12-methyl-trans-tridec-2-enoyl-ACP + H+ + NADH => 12-methyl-tridecanoyl-ACP + NAD+ in the cytoplasm. 12-methyl-trans-tridec-2-enoyl-ACPNAD+ oxidoreductase (A-specific) (EC 1.3.1.9), encoded by E9G_RS06370.
- 12-methyl-tridecanoyl-ACP + H+ + Malonyl-[acyl-carrier protein] => 14-methyl-3-oxo-pentadecanoyl-ACP + acyl carrier protein + CO2 in the cytoplasm. 12-methyl-tridecanoyl-ACPmalonyl-[acyl-carrier-protein] C-acyltransferase (decarboxylating) (EC 2.3.1.41), encoded by E9G_RS05485 and E9G_RS08340.
- 14-methyl-3-oxo-pentadecanoyl-ACP + H+ + NADPH <=> 14-methyl-3-hydroxy-pentadecanoyl-ACP + NADP+ in the cytoplasm. 14-methyl-3-oxo-pentadecanoyl-ACPNADP+ oxidoreductase (EC 1.1.1.100), encoded by E9G_RS03540 or E9G_RS00640.
- 14-methyl-trans-pentadec-2-enoyl-ACP + H+ + NADH => 14-methyl-pentadecanoyl-ACP + NAD+ in the cytoplasm. 14-methyl-trans-pentadec-2-enoyl-ACPNAD+ oxidoreductase (A-specific) (EC 1.3.1.9), encoded by E9G_RS06370.
- 4-methyl-trans-pent-2-enoyl-ACP + H+ + NADH => 4-methyl-pentanoyl-ACP + NAD+ in the cytoplasm. 4-methyl-trans-pent-2-enoyl-ACPNAD+ oxidoreductase (A-specific) (EC 1.3.1.9), encoded by E9G_RS06370.
- 4-methyl-pentanoyl-ACP + H+ + Malonyl-[acyl-carrier protein] => 6-methyl-3-oxo-heptanoyl-ACP + acyl carrier protein + CO2 in the cytoplasm. 4-methyl-pentanoyl-ACPmalonyl-[acyl-carrier-protein] C-acyltransferase (decarboxylating) (EC 2.3.1.41), encoded by E9G_RS05485 and E9G_RS08340.
- 6-methyl-3-oxo-heptanoyl-ACP + H+ + NADPH <=> 6-methyl-3-hydroxy-heptanoyl-ACP + NADP+ in the cytoplasm. 6-methyl-3-oxo-heptanoyl-ACPNADP+ oxidoreductase (EC 1.1.1.100), encoded by E9G_RS00640 or E9G_RS03540.
- 6-methyl-trans-hept-2-enoyl-ACP + H+ + NADH => 6-methyl-heptanoyl-ACP + NAD+ in the cytoplasm. 6-methyl-trans-hept-2-enoyl-ACPNAD+ oxidoreductase (A-specific) (EC 1.3.1.9), encoded by E9G_RS06370.
- 6-methyl-heptanoyl-ACP + H+ + Malonyl-[acyl-carrier protein] => 8-methyl-3-oxo-nonanoyl-ACP + acyl carrier protein + CO2 in the cytoplasm. 6-methyl-heptanoyl-ACPmalonyl-[acyl-carrier-protein] C-acyltransferase (decarboxylating) (EC 2.3.1.41), encoded by E9G_RS08340 and E9G_RS05485.
- 8-methyl-3-oxo-nonanoyl-ACP + H+ + NADPH <=> 8-methyl-3-hydroxy-nonanoyl-ACP + NADP+ in the cytoplasm. 8-methyl-3-oxo-nonanoyl-ACPNADP+ oxidoreductase (EC 1.1.1.100), encoded by E9G_RS03540 or E9G_RS00640.
- 8-methyl-trans-non-2-enoyl-ACP + H+ + NADH => 8-methyl-nonanoyl-ACP + NAD+ in the cytoplasm. 8-methyl-trans-non-2-enoyl-ACPNAD+ oxidoreductase (A-specific) (EC 1.3.1.9), encoded by E9G_RS06370.
- 8-methyl-nonanoyl-ACP + H+ + Malonyl-[acyl-carrier protein] => 10-methyl-3-oxo-undecanoyl-ACP + acyl carrier protein + CO2 in the cytoplasm. 8-methyl-nonanoyl-ACPmalonyl-[acyl-carrier-protein] C-acyltransferase (decarboxylating) (EC 2.3.1.41), encoded by E9G_RS08340 and E9G_RS05485.
- 10-methyl-3-oxo-undecanoyl-ACP + H+ + NADPH <=> 10-methyl-3-hydroxy-undecanoyl-ACP + NADP+ in the cytoplasm. 10-methyl-3-oxo-undecanoyl-ACPNADP+ oxidoreductase (EC 1.1.1.100), encoded by E9G_RS00640 or E9G_RS03540.
- 2-Methylprop-2-enoyl-CoA + H2O => (S)-3-Hydroxyisobutyryl-CoA in the cytoplasm. 3-hydroxyacyl-CoA dehydratase (3-hydroxyisobutyryl-CoA) (EC 4.2.1.17), encoded by WP_003658482.1 or E9G_RS01820 or E9G_RS08985.
- 2-methylcrotonoyl-CoA(4-) + H2O <=> (2S,3S)-3-hydroxy-2-methylbutanoyl-CoA(4-) in the cytoplasm. 2-Methylprop-2-enoyl-CoA (2-Methylbut-2-enoyl-CoA) (EC 4.2.1.17), encoded by E9G_RS08985 or E9G_RS01820 or WP_003658482.1.
- (2S,3S)-3-hydroxy-2-methylbutanoyl-CoA(4-) + NAD+ <=> 2-methylacetoacetyl-CoA(4-) + H+ + NADH in the cytoplasm. 3-hydroxyacyl-CoA dehydrogenase (2-Methylacetoacetyl-CoA) (EC 1.1.1.35), encoded by (unknown gene and E9G_RS01820) or E9G_RS01820.
- ATP + CoA + tetradecanoate (n-C14:0) => AMP + Diphosphate + Tetradecanoyl-CoA (n-C14:0CoA) in the cytoplasm. Fatty-Acid- Coenzyme A Ligase (Tetradecanoate) (EC 6.2.1.3), encoded by DQN50_RS06580 [WP_003660343.1] or E9G_RS07990 or WP_003660344.1 or E9G_RS07995.
- ATP + CoA + Hexadecanoate (n-C16:0) => AMP + Palmitoyl-CoA (n-C16:0CoA) + Diphosphate in the cytoplasm. C160 Fatty Acid Activation (EC 6.2.1.3), encoded by DQN50_RS06580 [WP_003660343.1] or E9G_RS07990 or WP_003660344.1 or E9G_RS07995.
- ATP + CoA + Hexadecenoate (n-C16:1) <=> AMP + Hexadecenoyl-CoA (n-C16:1CoA) + Diphosphate in the cytoplasm. Fatty-Acid- Coenzyme A Ligase (Hexadecenoate), encoded by DQN50_RS06580 [WP_003660343.1] or E9G_RS07990 or E9G_RS07995 or WP_003660344.1.
- ATP + CoA + octadecanoate (n-C18:0) => AMP + Diphosphate + Stearoyl-CoA (n-C18:0CoA) in the cytoplasm. C180 Fatty Acid Activation (EC 6.2.1.3), encoded by E9G_RS07995 or WP_003660344.1 or DQN50_RS06580 [WP_003660343.1] or E9G_RS07990.
- ATP + CoA + octadecenoate (n-C18:1) => AMP + Octadecenoyl-CoA (n-C18:1CoA) + Diphosphate in the cytoplasm. C181 Fatty Acid Activation (EC 6.2.1.3), encoded by WP_003660344.1 or E9G_RS07995 or E9G_RS07990 or DQN50_RS06580 [WP_003660343.1].
- ATP + CoA + Fatty acid (Anteiso-C15:0) <=> fa4coa,Anteiso-C15:0 CoA Anteisopentadecanoyl-CoA + AMP + Diphosphate in the cytoplasm. fatty-acid--CoA ligase (ANTEISO15) (EC 6.2.1.3), encoded by E9G_RS07995 or WP_003660344.1 or E9G_RS07990 or DQN50_RS06580 [WP_003660343.1].
- ATP + CoA + Fatty acid (Anteiso-C17:0) <=> fa12coa,Anteiso-C17:0 CoA Anteisoheptadecanoyl-CoA + AMP + Diphosphate in the cytoplasm. fatty-acid--CoA ligase (ANTEISO17) (EC 6.2.1.3), encoded by E9G_RS07990 or DQN50_RS06580 [WP_003660343.1] or WP_003660344.1 or E9G_RS07995.
- ATP + CoA + Fatty acid (Iso-C14:0) <=> AMP + fa1coa,Iso-C14:0 CoA Isotetradecanoyl-CoA + Diphosphate in the cytoplasm. fatty-acid--CoA ligase (ISO14) (EC 6.2.1.3), encoded by WP_003660344.1 or E9G_RS07995 or DQN50_RS06580 [WP_003660343.1] or E9G_RS07990.
- ATP + CoA + Fatty acid (Iso-C15:0) <=> AMP + fa3coa,Iso-C15:0 CoA Isopentadecanoyl-CoA + Diphosphate in the cytoplasm. fatty-acid--CoA ligase (ISO15) (EC 6.2.1.3), encoded by E9G_RS07995 or WP_003660344.1 or DQN50_RS06580 [WP_003660343.1] or E9G_RS07990.
- ATP + CoA + Fatty acid (iso-C16:0) <=> AMP + fa6coa,Iso-C16:0 CoA Isohexadecanoyl-CoA + Diphosphate in the cytoplasm. fatty-acid--CoA ligase (ISO16) (EC 6.2.1.3), encoded by DQN50_RS06580 [WP_003660343.1] or E9G_RS07990 or E9G_RS07995 or WP_003660344.1.
- ATP + CoA + Fatty acid (Iso-C17:0) <=> AMP + fa11coa, Iso-C17:0 CoA Isoheptadecanoyl-CoA + Diphosphate in the cytoplasm. fatty-acid--CoA ligase (ISO17) (EC 6.2.1.3), encoded by E9G_RS07990 or DQN50_RS06580 [WP_003660343.1] or E9G_RS07995 or WP_003660344.1.
- Acetoacetyl-CoA + H+ + NADH <=> (S)-3-hydroxybutanoyl-CoA(4-) + NAD+ in the cytoplasm. 3-hydroxyacyl-CoA dehydrogenase (acetoacetyl-CoA) (EC 1.1.1.35), encoded by (E9G_RS01820 and unknown gene) or E9G_RS01820.
- (S)-3-hydroxybutanoyl-CoA(4-) <=> crotonoyl-CoA(4-) + H2O in the cytoplasm. 3-hydroxyacyl-CoA dehydratase (3-hydroxybutanoyl-CoA) (EC 4.2.1.17), encoded by WP_003658482.1 or E9G_RS08985 or E9G_RS01820.
- 3-Oxohexanoyl-CoA + H+ + NADH <=> (S)-3-Hydroxyhexanoyl-CoA + NAD+ in the cytoplasm. 3-hydroxyacyl-CoA dehydrogenase (3-oxohexanoyl-CoA) (EC 1.1.1.35), encoded by (unknown gene and E9G_RS01820) or E9G_RS01820.
- 3-Oxooctanoyl-CoA + H+ + NADH <=> (S)-3-Hydroxyoctanoyl-CoA + NAD+ in the cytoplasm. 3-hydroxyacyl-CoA dehydrogenase (3-oxooctanoyl-CoA) (EC 1.1.1.35), encoded by (E9G_RS01820 and unknown gene) or E9G_RS01820.
- (S)-3-Hydroxyoctanoyl-CoA <=> H2O + trans-Oct-2-enoyl-CoA in the cytoplasm. 3-hydroxyacyl-CoA dehydratase (3-hydroxyoctanoyl-CoA) (EC 4.2.1.17), encoded by E9G_RS01820 or E9G_RS08985 or WP_003658482.1.
- 3-Oxodecanoyl-CoA + H+ + NADH <=> (S)-3-Hydroxydecanoyl-CoA + NAD+ in the cytoplasm. 3-hydroxyacyl-CoA dehydrogenase (3-oxodecanoyl-CoA) (EC 1.1.1.35), encoded by (unknown gene and E9G_RS01820) or E9G_RS01820.
- (S)-3-Hydroxydecanoyl-CoA <=> trans-Dec-2-enoyl-CoA + H2O in the cytoplasm. 3-hydroxyacyl-CoA dehydratase (3-hydroxydecanoyl-CoA) (EC 4.2.1.17), encoded by WP_003658482.1 or E9G_RS01820 or E9G_RS08985.
- 3-Oxododecanoyl-CoA + H+ + NADH <=> (S)-3-Hydroxydodecanoyl-CoA + NAD+ in the cytoplasm. 3-hydroxyacyl-CoA dehydrogenase (3-oxododecanoyl-CoA) (EC 1.1.1.35), encoded by (unknown gene and E9G_RS01820) or E9G_RS01820.
- (S)-3-Hydroxydodecanoyl-CoA <=> trans-Dodec-2-enoyl-CoA + H2O in the cytoplasm. 3-hydroxyacyl-CoA dehydratase (3-hydroxydodecanoyl-CoA) (EC 4.2.1.17), encoded by WP_003658482.1 or E9G_RS01820 or E9G_RS08985.
- 3-Oxotetradecanoyl-CoA + H+ + NADH <=> (S)-3-Hydroxytetradecanoyl-CoA + NAD+ in the cytoplasm. 3-hydroxyacyl-CoA dehydrogenase (3-oxotetradecanoyl-CoA) (EC 1.1.1.35), encoded by (E9G_RS01820 and unknown gene) or E9G_RS01820.
- (S)-3-Hydroxytetradecanoyl-CoA <=> H2O + trans-Tetradec-2-enoyl-CoA in the cytoplasm. 3-hydroxyacyl-CoA dehydratase (3-hydroxytetradecanoyl-CoA) (EC 4.2.1.17), encoded by WP_003658482.1 or E9G_RS01820 or E9G_RS08985.
- 3-oxopalmitoyl-CoA(4-) + H+ + NADH <=> (S)-3-Hydroxyhexadecanoyl-CoA + NAD+ in the cytoplasm. 3-hydroxyacyl-CoA dehydrogenase (3-oxohexadecanoyl-CoA) (EC 1.1.1.35), encoded by (unknown gene and E9G_RS01820) or E9G_RS01820.
- (S)-3-Hydroxyhexadecanoyl-CoA <=> H2O + trans-Hexadec-2-enoyl-CoA in the cytoplasm. 3-hydroxyacyl-CoA dehydratase (3-hydroxyhexadecanoyl-CoA) (EC 4.2.1.17), encoded by E9G_RS08985 or E9G_RS01820 or WP_003658482.1.
- (3S)-3-Hydroxyadipyl-CoA + NAD+ => H+ + NADH + 3-Oxoadipyl-CoA in the cytoplasm. 3-hydroxyadipyl-CoA dehydrogenase (NADH) (EC 1.1.1.35), encoded by (unknown gene and E9G_RS01820) or E9G_RS01820.
- Acetyl-ACP + H+ + Malonyl-[acyl-carrier protein] => acyl carrier protein + Acetoacetyl-ACP + CO2 in the cytoplasm. beta-ketoacyl-ACP synthase (EC 2.3.1.41), encoded by (E9G_RS08340 and E9G_RS05485) or E9G_RS02425.
- Acetoacetyl-ACP + H+ + NADPH <=> (3R)-3-Hydroxyacyl-[acyl-carrier protein] + NADP+ in the cytoplasm. 3-oxoacyl-[acyl-carrier-protein] reductase (n-C4:0) (EC 1.1.1.100), encoded by E9G_RS00640 or E9G_RS03540.
- (3R)-3-Hydroxyacyl-[acyl-carrier protein] => But-2-enoyl-[acyl-carrier protein] + H2O in the cytoplasm. 3-hydroxyacyl-[acyl-carrier-protein] dehydratase (n-C4:0) (EC 4.2.1.59), no gene assigned.
- But-2-enoyl-[acyl-carrier protein] + H+ + NADH => Butyryl-ACP (n-C4:0ACP) + NAD+ in the cytoplasm. enoyl-[acyl-carrier-protein] reductase (NADH) (n-C4:0) (EC 1.3.1.9), encoded by E9G_RS06370.
- Butyryl-ACP (n-C4:0ACP) + H+ + Malonyl-[acyl-carrier protein] => 3-Oxohexanoyl-[acyl-carrier protein] + acyl carrier protein + CO2 in the cytoplasm. 3-oxoacyl-[acyl-carrier-protein] synthase (n-C6:0) (EC 2.3.1.41), encoded by (E9G_RS05485 and E9G_RS08340) or E9G_RS02425.
- 3-Oxohexanoyl-[acyl-carrier protein] + H+ + NADPH <=> (R)-3-Hydroxyhexanoyl-[acyl-carrier protein] + NADP+ in the cytoplasm. 3-oxoacyl-[acyl-carrier-protein] reductase (n-C6:0) (EC 1.1.1.100), encoded by E9G_RS03540 or E9G_RS00640.
- (R)-3-Hydroxyhexanoyl-[acyl-carrier protein] => H2O + trans-Hex-2-enoyl-[acyl-carrier protein] in the cytoplasm. 3-hydroxyacyl-[acyl-carrier-protein] dehydratase (n-C6:0) (EC 4.2.1.59), no gene assigned.
- H+ + NADH + trans-Hex-2-enoyl-[acyl-carrier protein] => Hexanoyl-ACP (n-C6:0ACP) + NAD+ in the cytoplasm. enoyl-[acyl-carrier-protein] reductase (NADH) (n-C6:0) (EC 1.3.1.9), encoded by E9G_RS06370.
- H+ + Hexanoyl-ACP (n-C6:0ACP) + Malonyl-[acyl-carrier protein] => 3-Oxooctanoyl-[acyl-carrier protein] + acyl carrier protein + CO2 in the cytoplasm. 3-oxoacyl-[acyl-carrier-protein] synthase (n-C8:0) (EC 2.3.1.41), encoded by (E9G_RS05485 and E9G_RS08340) or E9G_RS02425.
- 3-Oxooctanoyl-[acyl-carrier protein] + H+ + NADPH <=> (R)-3-Hydroxyoctanoyl-[acyl-carrier protein] + NADP+ in the cytoplasm. 3-oxoacyl-[acyl-carrier-protein] reductase (n-C8:0) (EC 1.1.1.100), encoded by E9G_RS00640 or E9G_RS03540.
- (R)-3-Hydroxyoctanoyl-[acyl-carrier protein] => H2O + trans-Oct-2-enoyl-[acyl-carrier protein] in the cytoplasm. 3-hydroxyacyl-[acyl-carrier-protein] dehydratase (n-C8:0) (EC 4.2.1.59), no gene assigned.
- H+ + NADH + trans-Oct-2-enoyl-[acyl-carrier protein] => NAD+ + Octanoyl-ACP (n-C8:0ACP) in the cytoplasm. enoyl-[acyl-carrier-protein] reductase (NADH) (n-C8:0) (EC 1.3.1.9), encoded by E9G_RS06370.
- H+ + Malonyl-[acyl-carrier protein] + Octanoyl-ACP (n-C8:0ACP) => 3-Oxodecanoyl-[acyl-carrier protein] + acyl carrier protein + CO2 in the cytoplasm. 3-oxoacyl-[acyl-carrier-protein] synthase (n-C10:0) (EC 2.3.1.41), encoded by (E9G_RS08340 and E9G_RS05485) or E9G_RS02425.
- 3-Oxodecanoyl-[acyl-carrier protein] + H+ + NADPH <=> (R)-3-Hydroxydecanoyl-[acyl-carrier protein] + NADP+ in the cytoplasm. 3-oxoacyl-[acyl-carrier-protein] reductase (n-C10:0) (EC 1.1.1.100), encoded by E9G_RS00640 or E9G_RS03540.
- (R)-3-Hydroxydecanoyl-[acyl-carrier protein] => H2O + trans-Dec-2-enoyl-[acyl-carrier protein] in the cytoplasm. 3-hydroxyacyl-[acyl-carrier-protein] dehydratase (n-C10:0) (EC 4.2.1.59), no gene assigned.
- H+ + NADH + trans-Dec-2-enoyl-[acyl-carrier protein] => Decanoyl-ACP (n-C10:0ACP) + NAD+ in the cytoplasm. enoyl-[acyl-carrier-protein] reductase (NADH) (n-C10:0) (EC 1.3.1.9), encoded by E9G_RS06370.
- Decanoyl-ACP (n-C10:0ACP) + H+ + Malonyl-[acyl-carrier protein] => 3-Oxododecanoyl-[acyl-carrier protein] + acyl carrier protein + CO2 in the cytoplasm. 3-oxoacyl-[acyl-carrier-protein] synthase (n-C12:0) (EC 2.3.1.41), encoded by (E9G_RS08340 and E9G_RS05485) or E9G_RS02425.
- 3-Oxododecanoyl-[acyl-carrier protein] + H+ + NADPH <=> (R)-3-Hydroxydodecanoyl-[acyl-carrier protein] + NADP+ in the cytoplasm. 3-oxoacyl-[acyl-carrier-protein] reductase (n-C12:0) (EC 1.1.1.100), encoded by E9G_RS00640 or E9G_RS03540.
- (R)-3-Hydroxydodecanoyl-[acyl-carrier protein] => H2O + trans-Dodec-2-enoyl-[acyl-carrier protein] in the cytoplasm. 3-hydroxyacyl-[acyl-carrier-protein] dehydratase (n-C12:0) (EC 4.2.1.59), no gene assigned.
- H+ + NADH + trans-Dodec-2-enoyl-[acyl-carrier protein] => Dodecanoyl-ACP (n-C12:0ACP) + NAD+ in the cytoplasm. enoyl-[acyl-carrier-protein] reductase (NADH) (n-C12:0) (EC 1.3.1.9), encoded by E9G_RS06370.
- Dodecanoyl-ACP (n-C12:0ACP) + H+ + Malonyl-[acyl-carrier protein] => 3-Oxotetradecanoyl-[acyl-carrier protein] + acyl carrier protein + CO2 in the cytoplasm. 3-oxoacyl-[acyl-carrier-protein] synthase (n-C14:0) (EC 2.3.1.41), encoded by (E9G_RS08340 and E9G_RS05485) or E9G_RS02425.
- 3-Oxotetradecanoyl-[acyl-carrier protein] + H+ + NADPH <=> (R)-3-Hydroxytetradecanoyl-[acyl-carrier protein] + NADP+ in the cytoplasm. 3-oxoacyl-[acyl-carrier-protein] reductase (n-C14:0) (EC 1.1.1.100), encoded by E9G_RS03540 or E9G_RS00640.
- (R)-3-Hydroxytetradecanoyl-[acyl-carrier protein] => H2O + trans-Tetradec-2-enoyl-[acyl-carrier protein] in the cytoplasm. 3-hydroxyacyl-[acyl-carrier-protein] dehydratase (n-C14:0) (EC 4.2.1.59), no gene assigned.
- H+ + NADH + trans-Tetradec-2-enoyl-[acyl-carrier protein] => Myristoyl-ACP (n-C14:0ACP) + NAD+ in the cytoplasm. enoyl-[acyl-carrier-protein] reductase (NADH) (n-C14:0) (EC 1.3.1.9), encoded by E9G_RS06370.
- H+ + Malonyl-[acyl-carrier protein] + Myristoyl-ACP (n-C14:0ACP) => 3-Oxohexadecanoyl-[acyl-carrier protein] + acyl carrier protein + CO2 in the cytoplasm. 3-oxoacyl-[acyl-carrier-protein] synthase (n-C16:0) (EC 2.3.1.41), encoded by (E9G_RS05485 and E9G_RS08340) or E9G_RS02425.
- 3-Oxohexadecanoyl-[acyl-carrier protein] + H+ + NADPH <=> R-3-hydroxypalmitoyl-[acyl-carrier protein] + NADP+ in the cytoplasm. 3-oxoacyl-[acyl-carrier-protein] reductase (n-C16:0) (EC 1.1.1.100), encoded by E9G_RS00640 or E9G_RS03540.
- R-3-hydroxypalmitoyl-[acyl-carrier protein] => H2O + trans-Hexadec-2-enoyl-[acyl-carrier protein] in the cytoplasm. 3-hydroxyacyl-[acyl-carrier-protein] dehydratase (n-C16:0) (EC 4.2.1.59), no gene assigned.
- H+ + NADH + trans-Hexadec-2-enoyl-[acyl-carrier protein] => NAD+ + Palmitoyl-ACP (n-C16:0ACP) in the cytoplasm. enoyl-[acyl-carrier-protein] reductase (NADH) (n-C16:0) (EC 1.3.1.9), encoded by E9G_RS06370.
- H+ + Malonyl-[acyl-carrier protein] + Palmitoyl-ACP (n-C16:0ACP) => 3-Oxooctadecanoyl-[acyl-carrier protein] + acyl carrier protein + CO2 in the cytoplasm. 3-oxoacyl-[acyl-carrier-protein] synthase (n-C18:0) (EC 2.3.1.41), encoded by E9G_RS05485 and E9G_RS08340.
- 3-Oxooctadecanoyl-[acyl-carrier protein] + H+ + NADPH <=> (R)-3-Hydroxyoctadecanoyl-[acyl-carrier protein] + NADP+ in the cytoplasm. 3-oxoacyl-[acyl-carrier-protein] reductase (n-C18:0) (EC 1.1.1.100), encoded by E9G_RS00640 or E9G_RS03540.
- (R)-3-Hydroxyoctadecanoyl-[acyl-carrier protein] => H2O + trans-octadec-2-enoyl-[acyl-carrier protein] in the cytoplasm. 3-hydroxyacyl-[acyl-carrier-protein] dehydratase (n-C18:0) (EC 4.2.1.59), no gene assigned.
- H+ + NADH + trans-octadec-2-enoyl-[acyl-carrier protein] => NAD+ + Octadecanoyl-ACP (n-C18:0ACP) in the cytoplasm. enoyl-[acyl-carrier-protein] reductase (NADH) (n-C18:0) (EC 1.3.1.9), encoded by E9G_RS06370.
- docosanoylcoa + H2O <=> CoA + Behenic acid + H+ in the cytoplasm. Palmitoyl Coenzyme A Hydrolase, encoded by E9G_RS03470 or fghA [WP_003663309.1].
- H2O + tetracosanoyl-CoA (n-C24:0CoA) <=> CoA + H+ + lignocerate in the cytoplasm. Palmitoyl Coenzyme A Hydrolase (EC 3.1.2.2), encoded by fghA [WP_003663309.1] or E9G_RS03470.
- H2O + nervonyl coenzyme A <=> CoA + H+ + nervonate in the cytoplasm. RE3237, encoded by E9G_RS03470 or fghA [WP_003663309.1].
- 11-cis-eicosenoyl-CoA + H2O <=> Eicosenoic acid + CoA + H+ in the cytoplasm. RE3238, encoded by E9G_RS03470 or fghA [WP_003663309.1].
- cis-13-docosenoyl-CoA + H2O <=> CoA + docosenoic acid (C22:1) + H+ in the cytoplasm. RE3239, encoded by fghA [WP_003663309.1] or E9G_RS03470.

Subsystem: Fatty acid synthesis